One subsystem of AGORA2 Klebsiella pneumoniae subsp pneumoniae ST258 K28BO, a genome-scale metabolic model of Klebsiella pneumoniae subsp pneumoniae ST258 K28BO, version 2.01: 21 reactions and 20 genes.
Reactions are grouped by the subsystem they have in other AGORA2 strains.

reaction | equation | compartment | EC | gene rule | PMID
Chorismate pyruvate lyase | chorismate -> 4-hydroxybenzoate + Pyruvate | cytoplasm | 4.1.3.40 | WP_002884807.1 or BN427_RS22030 | -
Hydroxybenzoate octaprenyltransferase | 4-hydroxybenzoate + all-trans-Octaprenyl diphosphate -> 3-Octaprenyl-4-hydroxybenzoate + Diphosphate | cytoplasm | 2.5.1.39 | BN427_RS22025 | -
Octaprenyl-hydroxybenzoate decarboxylase | 3-Octaprenyl-4-hydroxybenzoate + H+ -> 2-Octaprenylphenol + CO2 | cytoplasm | 4.1.1.- | BN427_RS10475 or BN427_RS22795 or BN427_RS11865 | -
R04987 | 2-Octaprenylphenol + H+ + NADPH + O2 -> 2-Octaprenyl-6-hydroxyphenol + H2O + NADP+ | cytoplasm | 1.14.13.- | BN427_RS10510 | -
2-octaprenyl-6-hydroxyphenol methylase | 2-Octaprenyl-6-hydroxyphenol + S-Adenosyl-L-methionine -> 2-Octaprenyl-6-methoxyphenol + S-Adenosyl-L-homocysteine + H+ | cytoplasm | 2.1.1.222, 2.1.1.64 | BN427_RS12170 | -
2-octaprenyl-6-methoxyphenol hydroxylase | 2-Octaprenyl-6-methoxyphenol + O2 -> 2-Octaprenyl-6-methoxy-1,4-benzoquinone + H2O | cytoplasm | 1.14.13.- | BN427_RS20340 | -
2-octaprenyl-6-methoxyphenol hydroxylase (anaerobic) | 2-Octaprenyl-6-methoxyphenol + 2 ATP + 3 H2O + NAD+ -> 2-Octaprenyl-6-methoxy-1,4-benzoquinol + 2 ADP + 3 H+ + NADH + 2 phosphate | cytoplasm | 1.14.13.- | - | -
2-Octaprenyl-6-methoxy-benzoquinol methylase | 2-Octaprenyl-6-methoxy-1,4-benzoquinol + S-Adenosyl-L-methionine -> 2-Octaprenyl-3-methyl-6-methoxy- 1,4-benzoquinol + S-Adenosyl-L-homocysteine + H+ | cytoplasm | 2.1.1.201 | - | -
2-Octaprenyl-3-methyl-6-methoxy-1,4-benzoquinol hydroxylase (anaerobic) | 2-Octaprenyl-3-methyl-6-methoxy- 1,4-benzoquinol + 2 ATP + 3 H2O + NAD+ -> 2-Octaprenyl-3-methyl-5-hydroxy-6-methoxy-1,4-benzoquinol + 2 ADP + 3 H+ + NADH + 2 phosphate | cytoplasm | 1.14.13.- | - | -
3-Dimethylubiquinonol 3-methyltransferase | 2-Octaprenyl-3-methyl-5-hydroxy-6-methoxy-1,4-benzoquinol + S-Adenosyl-L-methionine -> S-Adenosyl-L-homocysteine + H+ + Ubiquinol-8 | cytoplasm | 2.1.1.64 | - | -
3-demethylubiquinone-9 3-o-methyltransferase | S-Adenosyl-L-methionine + 2-Octaprenyl-3-methyl-5-hydroxy-6-methoxy-1,4-benzoquinone <-> S-Adenosyl-L-homocysteine + Ubiquinone-8 | cytoplasm | 2.1.1.64 | BN427_RS12170 | -
2-Octaprenylphenol hydroxylase (anaerobic) | 2-Octaprenylphenol + 2 ATP + 3 H2O + NAD+ -> 2-Octaprenyl-6-hydroxyphenol + 2 ADP + 3 H+ + NADH + 2 phosphate | cytoplasm | - | - | -
isochorismate synthase | chorismate <-> Isochorismate | cytoplasm | 5.4.99.6 | WP_004151108.1 or BN427_RS12055 or BN427_RS07450 or WP_002893882.1 or BN427_RS12055 or BN427_RS12055 or WP_002893882.1 | -
2-succinyl-5-enolpyruvyl-6-hydroxy-3-cyclohexene-1-carboxylic-acid synthase | 2-Oxoglutarate + H+ + Isochorismate -> 2-Succinyl-5-enolpyruvyl-6-hydroxy-3-cyclohexene-1-carboxylate + CO2 | cytoplasm | 2.2.1.9 | BN427_RS12060 | -
2-succinyl-6-hydroxy-2,4-cyclohexadiene-1-carboxylate synthase | 2-Succinyl-5-enolpyruvyl-6-hydroxy-3-cyclohexene-1-carboxylate -> 2-Succinyl-6-hydroxy-2,4-cyclohexadiene-1-carboxylate + Pyruvate | cytoplasm | 4.2.99.20 | WP_002913100.1 or BN427_RS12065 | -
O-succinylbenzoate-CoA synthase | 2-Succinyl-6-hydroxy-2,4-cyclohexadiene-1-carboxylate -> H2O + o-Succinylbenzoate | cytoplasm | 4.2.1.- | BN427_RS12075 or WP_004151109.1 | -
o-succinylbenzoate-CoA ligase | ATP + CoA + o-Succinylbenzoate -> AMP + Diphosphate + O-Succinylbenzoyl-CoA | cytoplasm | 6.2.1.26 | BN427_RS12080 | -
1,4-dihydroxy-2-naphthoyl-CoA synthase | H+ + O-Succinylbenzoyl-CoA -> 1,4-Dihydroxy-2-naphthoyl-CoA + H2O | cytoplasm | - | BN427_RS12070 | -
naphthoate synthase | O-Succinylbenzoyl-CoA -> CoA + 1,4-Dihydroxy-2-naphthoate | cytoplasm | 4.1.3.36 | BN427_RS12070 | -
1,4-dihydroxy-2-naphthoate octaprenyltransferase | 1,4-Dihydroxy-2-naphthoate + H+ + all-trans-Octaprenyl diphosphate -> 2-Demethylmenaquinol 8 + CO2 + Diphosphate | cytoplasm | 2.5.1.74 | - | -
S-adenosylmethione:2-demthylmenaquinole methyltransferase (menaquinone 8) | 2-Demethylmenaquinol 8 + S-Adenosyl-L-methionine -> S-Adenosyl-L-homocysteine + H+ + Menaquinol 8 | cytoplasm | 2.1.1.163 | - | -

Genes: BN427_RS20340, WP_002884807.1, BN427_RS22030, BN427_RS12070, BN427_RS12170, BN427_RS22025, WP_004151108.1, BN427_RS12055, BN427_RS07450, WP_002893882.1, BN427_RS10510, BN427_RS10475, BN427_RS22795, BN427_RS11865, BN427_RS12060, WP_002913100.1, BN427_RS12065, BN427_RS12080, BN427_RS12075, WP_004151109.1

Subsystem: Ubiquinone and other terpenoid-quinone biosynthesis